One subsystem of Path2Models BMID000000140785, a genome-scale metabolic model of Methylotenera mobilis (strain JLW8 / ATCC BAA-1282 / DSM 17540): 2 reactions and 2 genes.
The model assigns no subsystems; reactions are grouped by the KEGG pathway of their KEGG reaction, so a group may be only a fragment of its pathway. Arrows are two-way because the pipeline did not curate directions.

1. R05247, EC 1.13.11.-, 1.14.12.-
   H(+) + NADH(2-) + dioxygen + p-cumate <=> cis-5,6-dihydroxy-4-isopropylcyclohexa-1,3-dienecarboxylate + NAD(+)  (intracellular)
   Genes: Mmol_1123

2. 2-Hydroxy-5-methyl-cis,cis-muconate 2-Oxo-5-methyl-cis-muconate isomerase, EC 5.3.2.-
   2-Hydroxy-5-methyl-cis,cis-muconate <=> 5-methyl-2-oxo-3-hexene-1,6-dioate  (intracellular)
   Genes: Mmol_0773

Subsystem: Xylene degradation